Pathway: Metabolic pathways - Cercospora beticola (part 8 of 10)
KEGG pathway cbet01100
Organism: Cercospora beticola (Eukaryotes > Fungi > Ascomycetes > Dothideomycetes)
Derived from the reference map by orthology, which does not show that the pathway is active here.

## Further reactions
- UMP <=> UTP. UTP + H2O <=> UMP + Diphosphate (R00662, EC 3.6.1.-). Catalysed by nucleoside triphosphate pyrophosphatase: CB0940_11929.
- UMP <=> Uridine. UMP + H2O <=> Uridine + Orthophosphate (R00963, EC 3.1.3.5). Catalysed by 5'/3'-nucleotidase: CB0940_05374.
- UMP <=> Uracil. UMP + Diphosphate <=> Uracil + 5-Phospho-alpha-D-ribose 1-diphosphate (R00966, EC 2.4.2.9). Catalysed by uracil phosphoribosyltransferase: CB0940_02521, CB0940_09285.
- UMP <=> Uridine. UTP + Uridine <=> UDP + UMP (R00967). Catalysed by uridine kinase: CB0940_07385.
- UMP <=> Uridine. GTP + Uridine <=> GDP + UMP (R00968, EC 2.7.1.48). Catalysed by uridine kinase: CB0940_07385.
- UMP <=> Uridine. ITP + Uridine <=> IDP + UMP (R00970). Catalysed by uridine kinase: CB0940_07385.
- UMP <=> Uridine. dGTP + Uridine <=> dGDP + UMP (R01880). Catalysed by uridine kinase: CB0940_07385.
- UMP <=> Uridine. dTTP + Uridine <=> dTDP + UMP (R02097). Catalysed by uridine kinase: CB0940_07385.
- UMP <=> Uridine. dCTP + Uridine <=> dCDP + UMP (R02327). Catalysed by uridine kinase: CB0940_07385.
- UMP <=> Uridine. dUTP + Uridine <=> dUDP + UMP (R02332). Catalysed by uridine kinase: CB0940_07385.
- Riboflavin <=> FMN. FMN + H2O <=> Riboflavin + Orthophosphate (R00548, EC 3.1.3.2). Catalysed by acid phosphatase: CB0940_02635, CB0940_08449; low molecular weight phosphotyrosine protein phosphatase: CB0940_11748.
- Thiamin diphosphate <=> Thiamin triphosphate. Thiamin diphosphate + ADP <=> Thiamin triphosphate + AMP (R11319, EC 2.7.4.3). Catalysed by adenylate kinase: CB0940_03394.
- 1-Phosphatidyl-D-myo-inositol <=> Inositol 1-phosphate. 1-Phosphatidyl-D-myo-inositol + H2O <=> Inositol 1-phosphate + 1,2-Diacyl-sn-glycerol (R03332, EC 3.1.4.11, 4.6.1.13). Catalysed by 1-phosphatidylinositol phosphodiesterase: CB0940_00369, CB0940_01076, CB0940_10508; phosphatidylinositol phospholipase C, delta: CB0940_00611.
- Inositol 1-phosphate <=> myo-Inositol. Inositol 1-phosphate + H2O <=> myo-Inositol + Orthophosphate (R01185, EC 3.1.3.25). Catalysed by myo-inositol-1(or 4)-monophosphatase: CB0940_06049, CB0940_06129.
- myo-Inositol <=> 2,4,6/3,5-Pentahydroxycyclohexanone. myo-Inositol + NAD+ <=> 2,4,6/3,5-Pentahydroxycyclohexanone + NADH + H+ (R01183, EC 1.1.1.18). Catalysed by myo-inositol 2-dehydrogenase / D-chiro-inositol 1-dehydrogenase: CB0940_01404, CB0940_01924, CB0940_02182.
- myo-Inositol + CDP-diacylglycerol <=> 1-Phosphatidyl-D-myo-inositol. CDP-diacylglycerol + myo-Inositol <=> CMP + 1-Phosphatidyl-D-myo-inositol (R01802, EC 2.7.8.11). Catalysed by CDP-diacylglycerol--inositol 3-phosphatidyltransferase: CB0940_02387.
- 1-Phosphatidyl-D-myo-inositol <=> 1-Phosphatidyl-1D-myo-inositol 3-phosphate. ATP + 1-Phosphatidyl-D-myo-inositol <=> ADP + 1-Phosphatidyl-1D-myo-inositol 3-phosphate (R03362, EC 2.7.1.137). Catalysed by phosphatidylinositol 3-kinase: CB0940_08329.
- 1-Phosphatidyl-D-myo-inositol <=> 1-Phosphatidyl-1D-myo-inositol 4-phosphate. 1-Phosphatidyl-1D-myo-inositol 4-phosphate + H2O <=> 1-Phosphatidyl-D-myo-inositol + Orthophosphate (R11680, EC 3.1.3.-). Catalysed by phosphatidylinositol 4-phosphatase: CB0940_01318.
- 1-Phosphatidyl-1D-myo-inositol 4-phosphate <=> 1-Phosphatidyl-D-myo-inositol 4,5-bisphosphate. 1-Phosphatidyl-D-myo-inositol 4,5-bisphosphate + H2O <=> 1-Phosphatidyl-1D-myo-inositol 4-phosphate + Orthophosphate (R04404, EC 3.1.3.36). Catalysed by inositol polyphosphate 5-phosphatase INPP5B/F: CB0940_09179; synaptojanin: CB0940_11563.
- (GlcN)1 (Ino(acyl)-P)1 (Man)3 (EtN)1 (P)1 <=> (GlcN)1 (Ino(acyl)-P)1 (Man)4 (EtN)1 (P)1. Dolichyl phosphate D-mannose + G00149 <=> Dolichyl phosphate + G00140 (R07129, EC 2.4.1.-). Catalysed by GPI mannosyltransferase 4: CB0940_09059.
- (GlcN)1 (Ino(acyl)-P)1 (Man)4 (EtN)1 (P)1 <=> (GlcN)1 (Ino(acyl)-P)1 (Man)4 (EtN)2 (P)2. Phosphatidylethanolamine + G00140 <=> 1,2-Diacyl-sn-glycerol + G00141 (R05923, EC 2.7.-.-). Catalysed by GPI ethanolamine phosphate transferase 2/3 subunit F: CB0940_00483; GPI ethanolamine phosphate transferase 3 subunit O: CB0940_03413.
- (GlcN)1 (Ino(acyl)-P)1 (Man)4 (EtN)2 (P)2 <=> (GlcN)1 (Ino(acyl)-P)1 (Man)4 (EtN)3 (P)3. Phosphatidylethanolamine + G00141 <=> 1,2-Diacyl-sn-glycerol + G00151 (R05924, EC 2.7.-.-). Catalysed by GPI ethanolamine phosphate transferase 2/3 subunit F: CB0940_00483; ethanolamine phosphate transferase 2 subunit G: CB0940_09249.
- Menaquinone <=> Menaquinol. Menaquinone + H+ + NADH <=> Menaquinol + NAD+ (R02964, EC 1.6.5.2). Catalysed by NAD(P)H dehydrogenase (quinone): CB0940_03878, CB0940_08948.
- 4-Hydroxybenzoate <=> Benzoate. Benzoate + [Reduced NADPH---hemoprotein reductase] + Oxygen <=> 4-Hydroxybenzoate + [Oxidized NADPH---hemoprotein reductase] + H2O (R01295, EC 1.14.14.92). Catalysed by benzoate 4-monooxygenase: CB0940_00546.
- 2-Polyprenyl-6-methoxyphenol <=> 2-Polyprenyl-6-methoxy-1,4-benzoquinone. 2-Polyprenyl-6-methoxyphenol + Oxygen <=> 2-Polyprenyl-6-methoxy-1,4-benzoquinone + H2O (R08773, EC 1.14.13.-). Catalysed by 4-hydroxy-3-polyprenylbenzoate 5-hydroxylase / 2-methoxy-6-polyprenylphenol 4-hydroxylase: CB0940_04212.
- 2-Polyprenyl-6-methoxy-1,4-benzoquinone <=> 2-Polyprenyl-3-methyl-6-methoxy-1,4-benzoquinone. 2-Polyprenyl-6-methoxy-1,4-benzoquinone + S-Adenosyl-L-methionine <=> 2-Polyprenyl-3-methyl-6-methoxy-1,4-benzoquinone + S-Adenosyl-L-homocysteine (R08774). Catalysed by 2-methoxy-6-polyprenyl-1,4-benzoquinol methylase: CB0940_01419.
- L-Homocysteine <=> L-Methionine. S-Methyl-L-methionine + L-Homocysteine <=> 2 L-Methionine (R11063, EC 2.1.1.10). Catalysed by homocysteine S-methyltransferase: CB0940_00409.
- Sucrose <=> D-Glucose + D-Fructose. Sucrose + H2O <=> D-Fructose + D-Glucose (R00801, EC 3.2.1.10, 3.2.1.20, 3.2.1.26). Catalysed by oligo-1,6-glucosidase: CB0940_07015, CB0940_08145, CB0940_11309; alpha-glucosidase: CB0940_01177, CB0940_03225, CB0940_05387, CB0940_05486, CB0940_07869; beta-fructofuranosidase: CB0940_09607, CB0940_11071, CB0940_11163.
- alpha,alpha-Trehalose <=> D-Glucose. alpha,alpha-Trehalose + H2O <=> 2 D-Glucose (R00010, EC 3.2.1.28). Catalysed by alpha,alpha-trehalase: CB0940_05794, CB0940_07705; alpha,alpha-trehalase: CB0940_06611.
- UDP-glucose <=> alpha,alpha'-Trehalose 6-phosphate. UDP-glucose + alpha-D-Glucose 6-phosphate <=> UDP + alpha,alpha'-Trehalose 6-phosphate (R02737, EC 2.4.1.15). Catalysed by trehalose 6-phosphate synthase: CB0940_10657; trehalose 6-phosphate synthase/phosphatase: CB0940_10564.
- alpha,alpha'-Trehalose 6-phosphate <=> alpha,alpha-Trehalose. alpha,alpha'-Trehalose 6-phosphate + H2O <=> alpha,alpha-Trehalose + Orthophosphate (R02778, EC 3.1.3.12). Catalysed by trehalose 6-phosphate synthase/phosphatase: CB0940_10564.
- Cellulose <=> Cellobiose. Cellulose + H2O <=> Cellulose + Cellobiose (R02886, EC 3.2.1.91). Catalysed by cellulose 1,4-beta-cellobiosidase: CB0940_10928.
- Cellobiose <=> D-Glucose. Cellobiose + H2O <=> 2 D-Glucose (R00306, EC 3.2.1.21). Catalysed by beta-glucosidase: CB0940_11847; beta-glucosidase: CB0940_00187, CB0940_00267, CB0940_00780, CB0940_01642, CB0940_04539, CB0940_07822, CB0940_08946, CB0940_09408, CB0940_11200, CB0940_11367, CB0940_11870, CB0940_11902, CB0940_11934, CB0940_12106; beta-glucosidase: CB0940_02166.
- Cellulose <=> Cellodextrin. Cellulose + H2O <=> Cellulose + Cellodextrin (R11307, EC 3.2.1.4). Catalysed by endoglucanase: CB0940_03455, CB0940_07025, CB0940_08820.
- Cellodextrin <=> Cellobiose. Cellodextrin + (n-2) H2O <=> (n-2) D-Glucose + Cellobiose (R02887, EC 3.2.1.21). Catalysed by beta-glucosidase: CB0940_11847; beta-glucosidase: CB0940_00187, CB0940_00267, CB0940_00780, CB0940_01642, CB0940_04539, CB0940_07822, CB0940_08946, CB0940_09408, CB0940_11200, CB0940_11367, CB0940_11870, CB0940_11902, CB0940_11934, CB0940_12106; beta-glucosidase: CB0940_02166.
- Cellodextrin <=> Cellobiose (R11308, EC 3.2.1.4, 3.2.1.91). Catalysed by endoglucanase: CB0940_03455, CB0940_07025, CB0940_08820; cellulose 1,4-beta-cellobiosidase: CB0940_10928.
- UDP-glucose <=> 1,3-beta-D-Glucan. UDP-glucose + 1,3-beta-D-Glucan <=> UDP + 1,3-beta-D-Glucan (R03118, EC 2.4.1.34). Catalysed by 1,3-beta-glucan synthase: CB0940_05581.
- 1,3-beta-D-Glucan <=> D-Glucose. 1,3-beta-D-Glucan + H2O <=> D-Glucose + 1,3-beta-D-Glucan (R00308, EC 3.2.1.39, 3.2.1.58). Catalysed by glucan endo-1,3-beta-D-glucosidase: CB0940_05846, CB0940_09944, CB0940_11569; glucan 1,3-beta-glucosidase: CB0940_00372, CB0940_00497, CB0940_01853, CB0940_03387, CB0940_05285, CB0940_07569, CB0940_07924, CB0940_07968, CB0940_08676.
- beta-D-Glucoside <=> D-Glucose. beta-D-Glucoside + H2O <=> D-Glucose + ROH (R03527, EC 3.2.1.21). Catalysed by beta-glucosidase: CB0940_11847; beta-glucosidase: CB0940_00187, CB0940_00267, CB0940_00780, CB0940_01642, CB0940_04539, CB0940_07822, CB0940_08946, CB0940_09408, CB0940_11200, CB0940_11367, CB0940_11870, CB0940_11902, CB0940_11934, CB0940_12106; beta-glucosidase: CB0940_02166.
- D-Glucuronolactone <=> D-Glucarate. D-Glucuronolactone + NAD+ + 2 H2O <=> D-Glucarate + NADH + H+ (R02957, EC 1.2.1.3). Catalysed by aldehyde dehydrogenase (NAD+): CB0940_00914, CB0940_05132, CB0940_06012, CB0940_06734, CB0940_07045, CB0940_07665, CB0940_09080, CB0940_09793.
- L-Xylulose <=> L-Arabitol. L-Arabitol + NAD+ <=> L-Xylulose + NADH + H+ (R01903, EC 1.1.1.12). Catalysed by L-arabinitol 4-dehydrogenase: CB0940_03328, CB0940_07595, CB0940_07597.
- L-Arabitol <=> L-Arabinose. L-Arabitol + NAD+ <=> L-Arabinose + NADH + H+ (R01758, EC 1.1.1.-). Catalysed by L-arabinose reductase: CB0940_04824, CB0940_11365.
- O-Succinyl-L-homoserine <=> 2-Oxobutanoate. O-Succinyl-L-homoserine + H2O <=> 2-Oxobutanoate + Succinate + Ammonia (R00999, EC 2.5.1.48). Catalysed by cystathionine gamma-synthase: CB0940_04460, CB0940_05601, CB0940_11996.
- O-Succinyl-L-homoserine <=> L-Homocysteine. O-Succinyl-L-homoserine + Hydrogen sulfide <=> L-Homocysteine + Succinate (R01288, EC 2.5.1.48). Catalysed by cystathionine gamma-synthase: CB0940_04460, CB0940_05601, CB0940_11996.
- Indole-3-acetaldehyde <=> Indole-3-acetate. Indole-3-acetaldehyde + NAD+ + H2O <=> Indole-3-acetate + NADH + H+ (R02678, EC 1.2.1.3). Catalysed by aldehyde dehydrogenase (NAD+): CB0940_00914, CB0940_05132, CB0940_06012, CB0940_06734, CB0940_07045, CB0940_07665, CB0940_09080, CB0940_09793.
- L-Tryptophan <=> Indolepyruvate. L-Tryptophan + H2O + Oxygen <=> Indolepyruvate + Ammonia + Hydrogen peroxide (R00677, EC 1.4.3.2). Catalysed by L-amino-acid oxidase: CB0940_08680.
- (Indol-3-yl)acetamide <=> Indole-3-acetate. (Indol-3-yl)acetamide + H2O <=> Indole-3-acetate + Ammonia (R03096, EC 3.5.1.4). Catalysed by amidase: CB0940_00907, CB0940_03293, CB0940_03951, CB0940_06749, CB0940_07862, CB0940_09747, CB0940_09961, CB0940_10831, CB0940_10863.
- 3-Indoleacetonitrile <=> Indole-3-acetate. 3-Indoleacetonitrile + 2 H2O <=> Indole-3-acetate + Ammonia (R03093, EC 3.5.5.1). Catalysed by nitrilase: CB0940_03018, CB0940_05325, CB0940_08822.
- L-Formylkynurenine <=> Formylanthranilate. L-Formylkynurenine + H2O <=> Formylanthranilate + L-Alanine (R03936, EC 3.7.1.3). Catalysed by kynureninase: CB0940_06303, CB0940_09212.
- Anthranilate <=> L-Kynurenine. L-Kynurenine + H2O <=> Anthranilate + L-Alanine (R00987, EC 3.7.1.3). Catalysed by kynureninase: CB0940_06303, CB0940_09212.
- L-Kynurenine <=> 4-(2-Aminophenyl)-2,4-dioxobutanoate. L-Kynurenine + 2-Oxoglutarate <=> 4-(2-Aminophenyl)-2,4-dioxobutanoate + L-Glutamate (R01956, EC 2.6.1.7). Catalysed by kynurenine aminotransferase: CB0940_01602.
- 3-Hydroxyanthranilate <=> Cinnavalininate. 2 3-Hydroxyanthranilate + 4 Oxygen <=> Cinnavalininate + 2 Superoxide + 2 Hydrogen peroxide + 2 H+ (R02670, EC 1.11.1.21, 1.11.1.6). Catalysed by catalase: CB0940_04681, CB0940_07765, CB0940_08895, CB0940_10252; catalase-peroxidase: CB0940_10897.
- Nicotinate D-ribonucleotide <=> Nicotinate. Nicotinate D-ribonucleotide + Diphosphate + ADP + Orthophosphate <=> Nicotinate + 5-Phospho-alpha-D-ribose 1-diphosphate + ATP + H2O + H+ (R01724, EC 6.3.4.21). Catalysed by nicotinate phosphoribosyltransferase: CB0940_02049.
- Nicotinate D-ribonucleotide <=> Deamino-NAD+. Deamino-NAD+ + H2O <=> AMP + Nicotinate D-ribonucleotide (R03004, EC 3.6.1.22). Catalysed by NAD+ diphosphatase: CB0940_08317, CB0940_09505.
- Nicotinate D-ribonucleotide <=> Nicotinate D-ribonucleoside. Nicotinate D-ribonucleotide + H2O <=> Nicotinate D-ribonucleoside + Orthophosphate (R03346, EC 3.1.3.5, 3.1.3.-). Catalysed by 5'/3'-nucleotidase: CB0940_05374; IMP and pyridine-specific 5'-nucleotidase: CB0940_06626; pyrimidine and pyridine-specific 5'-nucleotidase: CB0940_03574.
- Nicotinate D-ribonucleoside <=> Nicotinate. Nicotinate D-ribonucleoside + Orthophosphate <=> Nicotinate + alpha-D-Ribose 1-phosphate + H+ (R02295, EC 2.4.2.1). Catalysed by purine-nucleoside phosphorylase: CB0940_09167.
- Nicotinate D-ribonucleoside <=> Nicotinate. Nicotinate D-ribonucleoside + H2O <=> Nicotinate + D-Ribose (R10046, EC 3.2.2.3). Catalysed by uridine nucleosidase: CB0940_00671.
- Nicotinate D-ribonucleotide <=> Nicotinate D-ribonucleoside. Nicotinate D-ribonucleotide + ADP <=> Nicotinate D-ribonucleoside + ATP (R03347, EC 2.7.1.173). Catalysed by nicotinamide/nicotinate riboside kinase: CB0940_01958.
- NAD+ <=> NADP+. ATP + NAD+ <=> ADP + NADP+ (R00104, EC 2.7.1.23). Catalysed by NAD+ kinase: CB0940_00646, CB0940_03262.
- NAD+ <=> Nicotinamide. NAD+ + Histone N6-acetyl-L-lysine + H2O <=> Nicotinamide + Histone-L-lysine + O-Acetyl-ADP-ribose + H+ (R10633, EC 2.3.1.286). Catalysed by NAD-dependent protein deacetylase SIR2: CB0940_00430, CB0940_00591, CB0940_10724; NAD-dependent protein deacetylase/lipoamidase sirtuin 4: CB0940_01446; NAD-dependent protein deacetylase sirtuin 5: CB0940_01760, CB0940_04122, CB0940_06982.
- NAD+ <=> Nicotinamide. NAD+ + Protein N6-acetyl-L-lysine + H2O <=> Nicotinamide + Protein lysine + O-Acetyl-ADP-ribose + H+ (R10634, EC 2.3.1.286). Catalysed by NAD-dependent protein deacetylase SIR2: CB0940_00430, CB0940_00591, CB0940_10724; NAD-dependent protein deacetylase/lipoamidase sirtuin 4: CB0940_01446; NAD-dependent protein deacetylase sirtuin 5: CB0940_01760, CB0940_04122, CB0940_06982.
- NAD+ <=> NADP+. NADPH + NAD+ + H+ <=> NADP+ + NADH + H+ (R13176, EC 7.1.1.1). Catalysed by proton-translocating NAD(P)+ transhydrogenase: CB0940_07236.
- dGDP <=> dGTP. dGTP + Pyruvate <=> dGDP + Phosphoenolpyruvate (R01858, EC 2.7.1.40). Catalysed by pyruvate kinase: CB0940_01879.
- dGDP <=> dGMP. ATP + dGMP <=> ADP + dGDP (R02090, EC 2.7.4.8). Catalysed by guanylate kinase: CB0940_04606.
- dCDP <=> dCMP. ATP + dCMP <=> ADP + dCDP (R01665, EC 2.7.4.14). Catalysed by UMP-CMP kinase: CB0940_05145, CB0940_11077.
- Links Enzyme N6-(lipoyl)lysine + 4-Methyl-2-oxopentanoate and [Dihydrolipoyllysine-residue (2-methylpropanoyl)transferase] S-(3-methylbutanoyl)dihydrolipoyllysine. 4-Methyl-2-oxopentanoate + Enzyme N6-(lipoyl)lysine <=> [Dihydrolipoyllysine-residue (2-methylpropanoyl)transferase] S-(3-methylbutanoyl)dihydrolipoyllysine + CO2 (R01702, EC 1.2.4.4). Catalysed by 2-oxoisovalerate dehydrogenase E1 component subunit alpha: CB0940_01420; 2-oxoisovalerate dehydrogenase E1 component subunit beta: CB0940_01433.
- Formate <=> CO2. Formate + NAD+ <=> H+ + CO2 + NADH (R00519, EC 1.17.1.9). Catalysed by formate dehydrogenase: CB0940_03142.
- Formate <=> Oxalate. Oxalate <=> Formate + CO2 (R00522, EC 4.1.1.2). Catalysed by oxalate decarboxylase: CB0940_06136, CB0940_10045.
- Oxalate <=> Oxalyl-CoA. ATP + Oxalate + CoA <=> AMP + Diphosphate + Oxalyl-CoA (R01558, EC 6.2.1.8). Catalysed by oxalate---CoA ligase: CB0940_04919, CB0940_09278, CB0940_09942.
- 4-Guanidinobutanamide <=> 4-Guanidinobutanoate. 4-Guanidinobutanamide + H2O <=> 4-Guanidinobutanoate + Ammonia (R03180, EC 3.5.1.4). Catalysed by amidase: CB0940_00907, CB0940_03293, CB0940_03951, CB0940_06749, CB0940_07862, CB0940_09747, CB0940_09961, CB0940_10831, CB0940_10863.
- 4-Guanidinobutanoate <=> 4-Aminobutanoate. L-Arginine + 4-Aminobutanoate <=> L-Ornithine + 4-Guanidinobutanoate (R01989, EC 2.1.4.1). Catalysed by glycine amidinotransferase: CB0940_10064.
- D-Arginine <=> 5-Guanidino-2-oxopentanoate. D-Arginine + H2O + Oxygen <=> 5-Guanidino-2-oxopentanoate + Ammonia + Hydrogen peroxide (R02923, EC 1.4.3.3). Catalysed by D-amino-acid oxidase: CB0940_06796, CB0940_08860.
- Pyridoxal phosphate <=> Pyridoxamine phosphate. Pyridoxamine phosphate + H2O + Oxygen <=> Pyridoxal phosphate + Ammonia + Hydrogen peroxide (R00277, EC 1.4.3.5). Catalysed by pyridoxamine 5'-phosphate oxidase: CB0940_11347.
- Pyridoxamine phosphate <=> Pyridoxamine. ATP + Pyridoxamine <=> ADP + Pyridoxamine phosphate (R02493, EC 2.7.1.35). Catalysed by pyridoxine kinase: CB0940_04512.
- D-Gluconic acid <=> D-Glucono-1,5-lactone. D-Glucono-1,5-lactone + H2O <=> D-Gluconic acid (R01519, EC 3.1.1.17). Catalysed by gluconolactonase: CB0940_02562, CB0940_10083.
- D-Gluconic acid <=> 6-Phospho-D-gluconate. ATP + D-Gluconic acid <=> ADP + 6-Phospho-D-gluconate (R01737, EC 2.7.1.12). Catalysed by gluconokinase: CB0940_00696.
- 2-Dehydro-3-deoxy-D-gluconate <=> (4S)-4,6-Dihydroxy-2,5-dioxohexanoate. 2-Dehydro-3-deoxy-D-gluconate + NAD+ <=> (4S)-4,6-Dihydroxy-2,5-dioxohexanoate + NADH + H+ (R01542, EC 1.1.1.127). Catalysed by 2-dehydro-3-deoxy-D-gluconate 5-dehydrogenase: CB0940_01399, CB0940_06813.
- O-Phospho-L-serine <=> L-Cysteine. O-Phospho-L-serine + Hydrogen sulfide <=> L-Cysteine + Orthophosphate (R07274, EC 2.5.1.47). Catalysed by cysteine synthase: CB0940_04624, CB0940_09151.
- Thiamine <=> 5-(2-Hydroxyethyl)-4-methylthiazole + 4-Amino-5-hydroxymethyl-2-methylpyrimidine. Thiamine + H2O <=> 4-Amino-5-hydroxymethyl-2-methylpyrimidine + 5-(2-Hydroxyethyl)-4-methylthiazole + H+ (R02133, EC 3.5.99.2). Catalysed by hydroxymethylpyrimidine/phosphomethylpyrimidine kinase / thiaminase: CB0940_06241.
- 4-Amino-5-aminomethyl-2-methylpyrimidine <=> 4-Amino-5-hydroxymethyl-2-methylpyrimidine. 4-Amino-5-aminomethyl-2-methylpyrimidine + H2O <=> 4-Amino-5-hydroxymethyl-2-methylpyrimidine + Ammonia (R09993, EC 3.5.99.2). Catalysed by hydroxymethylpyrimidine/phosphomethylpyrimidine kinase / thiaminase: CB0940_06241.
- Tryptamine <=> Indole-3-acetaldehyde. Tryptamine + H2O + Oxygen <=> Indole-3-acetaldehyde + Ammonia + Hydrogen peroxide (R02173, EC 1.4.3.4). Catalysed by monoamine oxidase: CB0940_02431, CB0940_11680.
- Androstenedione <=> 5alpha-Androstane-3,17-dione. 5alpha-Androstane-3,17-dione + NADP+ <=> Androstenedione + NADPH + H+ (R10242, EC 1.3.1.22). Catalysed by 3-oxo-5-alpha-steroid 4-dehydrogenase 3 / polyprenol reductase: CB0940_00678.
- Estrone <=> Estradiol-17beta. Estradiol-17beta + NAD+ <=> Estrone + NADH + H+ (R02352, EC 1.1.1.62). Catalysed by 17beta-estradiol 17-dehydrogenase / very-long-chain 3-oxoacyl-CoA reductase: CB0940_04273, CB0940_10193.
- Estriol <=> 16alpha-Hydroxyestrone. Estriol + NAD+ <=> 16alpha-Hydroxyestrone + NADH + H+ (R04681, EC 1.1.1.62). Catalysed by 17beta-estradiol 17-dehydrogenase / very-long-chain 3-oxoacyl-CoA reductase: CB0940_04273, CB0940_10193.
- Estriol <=> 16alpha-Hydroxyestrone. Estriol + NADP+ <=> 16alpha-Hydroxyestrone + NADPH + H+ (R04682, EC 1.1.1.62). Catalysed by 17beta-estradiol 17-dehydrogenase / very-long-chain 3-oxoacyl-CoA reductase: CB0940_04273, CB0940_10193.
- Estrone <=> Estradiol-17beta. Estradiol-17beta + NADP+ <=> Estrone + NADPH + H+ (R02353, EC 1.1.1.62). Catalysed by 17beta-estradiol 17-dehydrogenase / very-long-chain 3-oxoacyl-CoA reductase: CB0940_04273, CB0940_10193.
- dTMP <=> dTDP. dTDP + H2O <=> dTMP + Orthophosphate (R02092, EC 3.6.1.5). Catalysed by Golgi apyrase: CB0940_06901.
- dTDP <=> dTTP. dTTP + H2O <=> dTDP + Orthophosphate (R02095, EC 3.6.1.5). Catalysed by Golgi apyrase: CB0940_06901.
- dTTP <=> dTMP. dTTP + H2O <=> dTMP + Diphosphate (R11323, EC 3.6.1.-). Catalysed by nucleoside triphosphate pyrophosphatase: CB0940_11929.
- Thymidine <=> dTMP. dTMP + H2O <=> Thymidine + Orthophosphate (R01569, EC 3.1.3.5, 3.1.3.89). Catalysed by 5'/3'-nucleotidase: CB0940_05374; 5'-deoxynucleotidase: CB0940_04102.
- 8-Amino-7-oxononanoate <=> 7,8-Diaminononanoate. Spermidine + 8-Amino-7-oxononanoate <=> N-(3-Aminopropyl)-4-aminobutanal + 7,8-Diaminononanoate (R13517, EC 2.6.1.127). Catalysed by bifunctional dethiobiotin synthetase / spermidine---8-amino-7-oxononanoate transaminase: CB0940_05363.
- 7,8-Diaminononanoate <=> 8-Amino-7-(carboxyamino)nonanoate. 7,8-Diaminononanoate + CO2 <=> 8-Amino-7-(carboxyamino)nonanoate (R12933, EC 6.3.3.3). Catalysed by bifunctional dethiobiotin synthetase / spermidine---8-amino-7-oxononanoate transaminase: CB0940_05363.
- Biotin <=> Biotinyl-5'-AMP. ATP + Biotin <=> Diphosphate + Biotinyl-5'-AMP (R01074, EC 6.3.4.10, 6.3.4.11, 6.3.4.15, 6.3.4.9). Catalysed by biotin---protein ligase: CB0940_06452.
- Biotinyl-5'-AMP <=> Holo-[carboxylase]. Biotinyl-5'-AMP + Apo-[carboxylase] <=> AMP + Holo-[carboxylase] (R05145, EC 6.3.4.10, 6.3.4.11, 6.3.4.15, 6.3.4.9). Catalysed by biotin---protein ligase: CB0940_06452.
- (S)-Ureidoglycolate <=> Urea. (S)-Ureidoglycolate <=> Glyoxylate + Urea (R00776, EC 4.3.2.3). Catalysed by ureidoglycolate lyase: CB0940_05409.
- Urea <=> Urea-1-carboxylate. ATP + Urea + HCO3- <=> ADP + Orthophosphate + Urea-1-carboxylate (R00774, EC 6.3.4.6). Catalysed by urea/guanidine carboxylase: CB0940_02447.
- Urea <=> HCO3-. Urea + 2 H2O <=> HCO3- + 2 Ammonia (R13420, EC 3.5.1.5). Catalysed by urease: CB0940_11944.
- HCO3- <=> CO2. HCO3- + H+ <=> CO2 + H2O (R10092, EC 4.2.1.1). Catalysed by carbonic anhydrase: CB0940_00408, CB0940_00634, CB0940_05412, CB0940_08441; carbonic anhydrase: CB0940_04514, CB0940_05554, CB0940_08694, CB0940_09432, CB0940_10130.
- Starch <=> alpha-D-Glucose. Starch + H2O <=> D-Glucose + Starch (R01790, EC 3.2.1.3). Catalysed by glucoamylase: CB0940_04682.
- Starch <=> Dextrin. Starch <=> Dextrin + Maltose (R02112, EC 3.2.1.1). Catalysed by alpha-amylase: CB0940_02841, CB0940_06619, CB0940_08814, CB0940_11487, CB0940_11743, CB0940_12088.
- Maltodextrin <=> Maltose. Maltodextrin + H2O <=> Maltose (R11262, EC 3.2.1.1). Catalysed by alpha-amylase: CB0940_02841, CB0940_06619, CB0940_08814, CB0940_11487, CB0940_11743, CB0940_12088.
- Maltose <=> D-Glucose. Maltose + H2O <=> 2 D-Glucose (R00028, EC 3.2.1.20). Catalysed by alpha-glucosidase: CB0940_01177, CB0940_03225, CB0940_05387, CB0940_05486, CB0940_07869.
- 6-Pyruvoyltetrahydropterin <=> 6-Lactoyl-5,6,7,8-tetrahydropterin. 6-Lactoyl-5,6,7,8-tetrahydropterin + NADP+ <=> 6-Pyruvoyltetrahydropterin + NADPH + H+ (R04285, EC 1.1.1.184). Catalysed by carbonyl reductase 1: CB0940_06460, CB0940_08402.
- 7,8-Dihydrobiopterin <=> Sepiapterin. 7,8-Dihydrobiopterin + NADP+ <=> Sepiapterin + NADPH + H+ (R02975, EC 1.1.1.184). Catalysed by carbonyl reductase 1: CB0940_06460, CB0940_08402.
- 4a-Hydroxytetrahydrobiopterin <=> Dihydrobiopterin. 4a-Hydroxytetrahydrobiopterin <=> Dihydrobiopterin + H2O (R04734, EC 4.2.1.96). Catalysed by 4a-hydroxytetrahydrobiopterin dehydratase: CB0940_06146.
- Tetrahydrobiopterin <=> 7,8-Dihydrobiopterin. Tetrahydrobiopterin + NADP+ <=> 7,8-Dihydrobiopterin + NADPH + H+ (R11765, EC 1.5.1.3). Catalysed by dihydrofolate reductase: CB0940_08838.
- Naringenin <=> Naringenin 7-O-beta-D-glucoside. Naringenin 7-O-beta-D-glucoside + H2O <=> Naringenin + beta-D-Glucose (R13081, EC 3.2.1.21). Catalysed by beta-glucosidase: CB0940_00187, CB0940_00267, CB0940_00780, CB0940_01642, CB0940_04539, CB0940_07822, CB0940_08946, CB0940_09408, CB0940_11200, CB0940_11367, CB0940_11870, CB0940_11902, CB0940_11934, CB0940_12106; beta-glucosidase: CB0940_02166.
- Tyramine <=> 4-Hydroxyphenylacetaldehyde. Tyramine + H2O + Oxygen <=> 4-Hydroxyphenylacetaldehyde + Ammonia + Hydrogen peroxide (R02382, EC 1.4.3.21, 1.4.3.4). Catalysed by monoamine oxidase: CB0940_02431, CB0940_11680; primary-amine oxidase: CB0940_02929, CB0940_05055, CB0940_05144, CB0940_09827, CB0940_10032, CB0940_10532, CB0940_10585.
- Very-long-chain acyl-CoA <=> Very-long-chain trans-2,3-dehydroacyl-CoA. Very-long-chain acyl-CoA + NADP+ <=> Very-long-chain trans-2,3-dehydroacyl-CoA + NADPH + H+ (R10828, EC 1.3.1.93). Catalysed by very-long-chain enoyl-CoA reductase: CB0940_00628.
- 1,3-Diaminopropane <=> 3-Aminopropanal. 1,3-Diaminopropane + Oxygen + H2O <=> 3-Aminopropanal + Ammonia + Hydrogen peroxide (R03139, EC 1.4.3.21). Catalysed by primary-amine oxidase: CB0940_02929, CB0940_05055, CB0940_05144, CB0940_09827, CB0940_10032, CB0940_10532, CB0940_10585.
- (S)-4-Hydroxymandelonitrile <=> Dhurrin. Dhurrin + H2O <=> (S)-4-Hydroxymandelonitrile + beta-D-Glucose (R10035, EC 3.2.1.21). Catalysed by beta-glucosidase: CB0940_11847; beta-glucosidase: CB0940_00187, CB0940_00267, CB0940_00780, CB0940_01642, CB0940_04539, CB0940_07822, CB0940_08946, CB0940_09408, CB0940_11200, CB0940_11367, CB0940_11870, CB0940_11902, CB0940_11934, CB0940_12106; beta-glucosidase: CB0940_02166.
- Sphinganine <=> Sphinganine 1-phosphate. ATP + Sphinganine <=> ADP + Sphinganine 1-phosphate (R02976, EC 2.7.1.91). Catalysed by sphingosine kinase: CB0940_00605.
- Sphinganine 1-phosphate <=> Ethanolamine phosphate. Sphinganine 1-phosphate <=> Ethanolamine phosphate + Hexadecanal (R02464, EC 4.1.2.27). Catalysed by sphinganine-1-phosphate aldolase: CB0940_00883.
- Sphinganine <=> Dihydroceramide. Dihydroceramide + H2O <=> Fatty acid + Sphinganine (R06518, EC 3.5.1.23). Catalysed by dihydroceramidase: CB0940_00141, CB0940_07284; neutral ceramidase: CB0940_11888.
- Dihydroceramide <=> Phytoceramide. Dihydroceramide + 2 Ferrocytochrome b5 + Oxygen + 2 H+ <=> Phytoceramide + 2 Ferricytochrome b5 + H2O (R06526, EC 1.14.18.5). Catalysed by sphinganine C4-monooxygenase: CB0940_00005, CB0940_00008, CB0940_03030.
- Sphinganine <=> Sphinganine 1-phosphate. Sphinganine 1-phosphate + H2O <=> Sphinganine + Orthophosphate (R06520, EC 3.1.3.4, 3.1.3.-). Catalysed by dihydrosphingosine 1-phosphate phosphatase: CB0940_07152.
- Sphinganine <=> Phytosphingosine. Sphinganine + 2 Ferrocytochrome b5 + Oxygen + 2 H+ <=> Phytosphingosine + 2 Ferricytochrome b5 + H2O (R06525, EC 1.14.18.5). Catalysed by sphinganine C4-monooxygenase: CB0940_00005, CB0940_00008, CB0940_03030.
- Phytosphingosine <=> Phytoceramide. C26-CoA + Phytosphingosine <=> CoA + Phytoceramide (R06527, EC 2.3.1.297). Catalysed by very-long-chain ceramide synthase: CB0940_02707, CB0940_08309.
- Phytosphingosine <=> Phytoceramide. Phytoceramide + H2O <=> Fatty acid + Phytosphingosine (R06528, EC 3.5.1.23). Catalysed by neutral ceramidase: CB0940_11888.
- N-Acylsphingosine <=> Glucosylceramide. Glucosylceramide + H2O <=> D-Glucose + N-Acylsphingosine (R01498, EC 3.2.1.45). Catalysed by glucosylceramidase: CB0940_11519.
- N-Acylsphingosine <=> Sphingomyelin. Sphingomyelin + H2O <=> N-Acylsphingosine + Choline phosphate (R02541, EC 3.1.4.12). Catalysed by sphingomyelin phosphodiesterase 2: CB0940_10545.
- Formaldehyde <=> S-(Hydroxymethyl)glutathione. Glutathione + Formaldehyde <=> S-(Hydroxymethyl)glutathione (R06982, EC 4.4.1.22). Catalysed by S-(hydroxymethyl)glutathione synthase: CB0940_07331.
- S-(Hydroxymethyl)glutathione <=> S-Formylglutathione. S-(Hydroxymethyl)glutathione + NAD+ <=> S-Formylglutathione + NADH + H+ (R06983, EC 1.1.1.284). Catalysed by S-(hydroxymethyl)glutathione dehydrogenase / alcohol dehydrogenase: CB0940_00414.
- S-Formylglutathione <=> Formate. S-Formylglutathione + H2O <=> Formate + Glutathione (R00527, EC 3.1.2.12). Catalysed by S-formylglutathione hydrolase: CB0940_00974.
- Molybdoenzyme molybdenum cofactor <=> Thio-molybdenum cofactor. Molybdoenzyme molybdenum cofactor + L-Cysteine + Reduced acceptor + H+ <=> Thio-molybdenum cofactor + L-Alanine + H2O + Acceptor (R11583, EC 2.8.1.9). Catalysed by molybdenum cofactor sulfurtransferase: CB0940_01437, CB0940_05655, CB0940_11476.
- Dopamine <=> 3,4-Dihydroxyphenylacetaldehyde. Dopamine + H2O + Oxygen <=> 3,4-Dihydroxyphenylacetaldehyde + Ammonia + Hydrogen peroxide (R04300, EC 1.4.3.21, 1.4.3.4). Catalysed by monoamine oxidase: CB0940_02431, CB0940_11680; primary-amine oxidase: CB0940_02929, CB0940_05055, CB0940_05144, CB0940_09827, CB0940_10032, CB0940_10532, CB0940_10585.
- Dopamine <=> 3-Methoxytyramine. S-Adenosyl-L-methionine + Dopamine <=> S-Adenosyl-L-homocysteine + 3-Methoxytyramine (R04301, EC 2.1.1.6). Catalysed by catechol O-methyltransferase: CB0940_11320.
- 3-Methoxytyramine <=> 3-Methoxy-4-hydroxyphenylacetaldehyde. 3-Methoxytyramine + H2O + Oxygen <=> 3-Methoxy-4-hydroxyphenylacetaldehyde + Hydrogen peroxide + Ammonia (R04890, EC 1.4.3.4). Catalysed by monoamine oxidase: CB0940_02431, CB0940_11680.
- Homovanillate <=> 3,4-Dihydroxyphenylacetate. S-Adenosyl-L-methionine + 3,4-Dihydroxyphenylacetate <=> S-Adenosyl-L-homocysteine + Homovanillate (R03304, EC 2.1.1.6). Catalysed by catechol O-methyltransferase: CB0940_11320.
- 5-Oxoproline <=> L-Glutamate. ATP + 5-Oxoproline + 2 H2O <=> ADP + Orthophosphate + L-Glutamate (R00251, EC 3.5.2.9). Catalysed by 5-oxoprolinase (ATP-hydrolysing): CB0940_10731.
- Propanoate <=> Propanoyl-CoA. ATP + Propanoate + CoA <=> AMP + Diphosphate + Propanoyl-CoA (R00925, EC 6.2.1.1, 6.2.1.17). Catalysed by acetyl-CoA synthetase: CB0940_00307, CB0940_08420; propionyl-CoA synthetase: CB0940_10055.
- Propanoate <=> Propanoyl phosphate. ATP + Propanoate <=> ADP + Propanoyl phosphate (R01353, EC 2.7.2.1). Catalysed by acetate kinase: CB0940_08424.
- D-Tagatose 6-phosphate <=> D-Tagatose 1,6-bisphosphate. D-Tagatose 6-phosphate + ATP <=> D-Tagatose 1,6-bisphosphate + ADP (R03236, EC 2.7.1.11). Catalysed by 6-phosphofructokinase 1: CB0940_06200.
- D-Tagatose 6-phosphate <=> D-Tagatose 1,6-bisphosphate. CTP + D-Tagatose 6-phosphate <=> CDP + D-Tagatose 1,6-bisphosphate (R03237, EC 2.7.1.11). Catalysed by 6-phosphofructokinase 1: CB0940_06200.
- D-Tagatose 6-phosphate <=> D-Tagatose 1,6-bisphosphate. UTP + D-Tagatose 6-phosphate <=> UDP + D-Tagatose 1,6-bisphosphate (R03238, EC 2.7.1.11). Catalysed by 6-phosphofructokinase 1: CB0940_06200.
